One subsystem of Published model iMB745, a genome-scale metabolic model of Methanosarcina acetivorans C2A: 13 reactions and 16 genes.
The model file names no subsystems; reactions are grouped by the subsystem or pathway that their identifiers have in BiGG, VMH, KEGG or MetaCyc, so a group may be only a fragment of its pathway.

1. Acetolactate synthase, EC 2.2.1.6
   h + 2 pyr => alac-S + co2  (cytoplasm)
   Genes: (MA_RS07040 or MA_RS10205 or MA_RS19755) and (ilvN or MA_RS20105)

2. Ketol-acid reductoisomerase (2,3-dihydroxy-3-methylbutanoate), EC 1.1.1.383, 1.1.1.86
   23dhmb + nadp <=> alac-S + h + nadph  (cytoplasm)
   Genes: ilvC

3. Dihydroxy-acid dehydratase (2,3-dihydroxy-3-methylbutanoate), EC 4.2.1.9
   23dhmb => 3mob + h2o  (cytoplasm)
   Genes: ilvD or ilvD

4. 2-isopropylmalate synthase, EC 2.3.3.13
   3mob + accoa + h2o => 3c3hmp + coa + h  (cytoplasm)
   Genes: MA_RS24085

5. 2-isopropylmalate hydratase, EC 4.2.1.33
   2ippm + h2o <=> 3c3hmp  (cytoplasm)
   Genes: (MA_RS01085 or hacB) and (MA_RS07220 or MA_RS03385 or MA_RS23075)

6. Valine transaminase, EC 2.6.1.42, 2.6.1.6
   akg + val-L <=> 3mob + glu-L  (cytoplasm)
   Genes: ilvE

7. Isoleucine transaminase, EC 2.6.1.42
   akg + ile-L <=> 3mop + glu-L  (cytoplasm)
   Genes: ilvE

8. Leucine transaminase, EC 2.6.1.42, 2.6.1.6, 2.6.1.67
   akg + leu-L <=> 4mop + glu-L  (cytoplasm)
   Genes: ilvE

9. 3-isopropylmalate dehydrogenase, EC 1.1.1.85
   3c2hmp + nad <=> 3c4mop + h + nadh  (cytoplasm)
   Genes: MA_RS01080 or MA_RS19530

10. 2-Oxo-4-methyl-3-carboxypentanoate decarboxylation, EC 1.1.1.85
   3c4mop + h => 4mop + co2  (cytoplasm)

11. 3-isopropylmalate dehydratase, EC 4.2.1.33
   3c2hmp <=> 2ippm + h2o  (cytoplasm)
   Genes: (MA_RS01085 or hacB) and (MA_RS07220 or MA_RS03385 or MA_RS23075)

12. Ketol-acid reductoisomerase (2-Acetolactate), EC 1.1.1.86
   2ahbut + h + nadph <=> 23dhmp + nadp  (cytoplasm)
   Genes: ilvC

13. Dihydroxy-acid dehydratase (2,3-dihydroxy-3-methylpentanoate), EC 4.2.1.9
   23dhmp => 3mop + h2o  (cytoplasm)
   Genes: ilvD or ilvD

Subsystem: Valine, leucine, and isoleucine metabolism